Valine, leucine, and isoleucine metabolism in Listeria monocytogenes
Subsystem of Listeria_monocytogenes_Finland_1988 (opencobra/cobratoolbox), a genome-scale metabolic model of Listeria monocytogenes. It holds 34 reactions and 17 genes.

- 2-methylbutanoyl-CoA(4-) + dihydrolipoamide <-> CoA + S-(2-Methylbutanoyl)-dihydrolipoamide in the cytosol. (S)-2-methylbutanoyl-CoA:enzyme N6-(dihydrolipoyl)lysine S-(2-methylbutanoyl)transferase, encoded by 393127.9.peg.1380.
- dihydrolipoamide + Isovaleryl-CoA <-> CoA + S-(2-Methylbutanoyl)-dihydrolipoamide in the cytosol. 3-methylbutanoyl-CoA:enzyme N6-(dihydrolipoyl)lysine, encoded by 393127.9.peg.1380.
- 2-Methyl-1-hydroxybutyl-TPP + lipoamide <-> S-(2-Methylbutanoyl)-dihydrolipoamide + Thiamine diphosphate in the cytosol. LPAMMBT2, encoded by 393127.9.peg.1378 and 393127.9.peg.1379.
- H+ + Thiamine diphosphate + 3-methyl-2-oxobutanoate -> CO2 + 2-Methyl-1-hydroxypropyl-TPP in the cytosol. Branched-chain alpha-keto acid dehydrogenase, E1 component, beta subunit (EC 1.2.4.4), encoded by 393127.9.peg.1378 and 393127.9.peg.1379.
- 2-Methyl-1-hydroxypropyl-TPP + lipoamide <-> Thiamine diphosphate + S-(2-Methylpropanoyl)-dihydrolipoamide in the cytosol. LPAMMPT, encoded by 393127.9.peg.1378 and 393127.9.peg.1379.
- dihydrolipoamide + isobutyryl-CoA(4-) <-> CoA + S-(2-Methylpropanoyl)-dihydrolipoamide in the cytosol. 2-methylpropanoyl-coa[c]:enzyme N6-(dihydrolipoyl)lysine, encoded by 393127.9.peg.1380.
- H+ + Thiamine diphosphate + 3-methyl-2-oxopentanoate -> CO2 + 2-Methyl-1-hydroxybutyl-TPP in the cytosol. 3 methyl 2 oxopentanoate decarboxylase, encoded by 393127.9.peg.1378 and 393127.9.peg.1379.
- H+ + Thiamine diphosphate + 4-methyl-2-oxopentanoate -> CO2 + 3-Methyl-1-hydroxybutyl-TPP in the cytosol. 4-methyl-2-oxopentanoate decarboxylase, encoded by 393127.9.peg.1378 and 393127.9.peg.1379.
- 3-Methyl-1-hydroxybutyl-TPP + lipoamide <-> Thiamine diphosphate + S-(3-Methylbutanoyl)-dihydrolipoamide in the cytosol. LPAMMBT, encoded by 393127.9.peg.1378 and 393127.9.peg.1379.
- Hydroxy ethyl Thiamin diphosphate + 2-Oxobutanoate <-> (S)-2-Aceto-2-hydroxybutanoate + Thiamine diphosphate in the cytosol. (S)-2-Aceto-2-hydroxybutanoate pyruvate-lyase (carboxylating), encoded by 393127.9.peg.2005 and 393127.9.peg.2004.
- (S)-2-Aceto-2-hydroxybutanoate <-> (R)-3-Hydroxy-3-methyl-2-oxopentanoate in the cytosol. (S)-2-Aceto-2-hydroxybutanoate isomerase, encoded by 393127.9.peg.2006.
- (R)-2,3-Dihydroxy-3-methylpentanoate + NADP+ <-> (R)-3-Hydroxy-3-methyl-2-oxopentanoate + H+ + NADPH in the cytosol. (R)-2,3-Dihydroxy-3-methylpentanoate:NADP+ oxidoreductase, encoded by 393127.9.peg.2006.
- H+ + NADPH + (S)-2-Aceto-2-hydroxybutanoate <-> (R)-2,3-Dihydroxy-3-methylpentanoate + NADP+ in the cytosol. ketol-acid reductoisomerase (2-Acetolactate) (EC 1.1.1.86), encoded by 393127.9.peg.2006.
- (R)-2,3-Dihydroxy-3-methylpentanoate -> H2O + 3-methyl-2-oxopentanoate in the cytosol. Dihydroxy-acid dehydratase (2,3-dihydroxy-3-methylpentanoate) (EC 4.2.1.9), encoded by 393127.9.peg.2003.
- 2-Oxoglutarate + L-isoleucine <-> 3-methyl-2-oxopentanoate + L-glutamate(1-) in the cytosol. isoleucine transaminase (EC 2.6.1.42), encoded by 393127.9.peg.990.
- 2-Oxoglutarate + L-leucine <-> 4-methyl-2-oxopentanoate + L-glutamate(1-) in the cytosol. leucine transaminase (EC 2.6.1.42, 2.6.1.6, 2.6.1.67), encoded by 393127.9.peg.990.
- 2-Oxoglutarate + L-valine <-> 3-methyl-2-oxobutanoate + L-glutamate(1-) in the cytosol. valine transaminase (EC 2.6.1.42, 2.6.1.6), encoded by 393127.9.peg.990.
- H+ + CoA + 3-Carboxy-3-hydroxy-4-methylpentanoate <-> H2O + 3-methyl-2-oxobutanoate + Acetyl-CoA in the cytosol. 3-methyl-2-oxobutanoate synthase, encoded by 393127.9.peg.2007.
- H+ + Thiamine diphosphate + pyruvate -> CO2 + Hydroxy ethyl Thiamin diphosphate in the cytosol. pyruvatethiamin diphosphate acetaldehydetransferase, encoded by 393127.9.peg.2005 and 393127.9.peg.2004.
- Thiamine diphosphate + (S)-2-Acetolactate <-> pyruvate + Hydroxy ethyl Thiamin diphosphate in the cytosol. 2-Acetolactate pyruvate-lyase (carboxylating) (EC 2.2.1.6), encoded by 393127.9.peg.2005 and 393127.9.peg.2004.
- Thiamine diphosphate + S-Acetyldihydrolipoamide -> Hydroxy ethyl Thiamin diphosphate + lipoamide in the cytosol. Lipoamide synthase, encoded by 393127.9.peg.1068 and 393127.9.peg.1067.
- (R)-2,3-Dihydroxy-3-methylbutanoate -> H2O + 3-methyl-2-oxobutanoate in the cytosol. dihydroxy-acid dehydratase (2,3-dihydroxy-3-methylbutanoate) (EC 4.2.1.9), encoded by 393127.9.peg.2003.
- NAD+ + 3-Carboxy-2-hydroxy-4-methylpentanoate <-> H+ + NADH + 3-Carboxy-4-methyl-2-oxopentanoate in the cytosol. 3-isopropylmalate dehydrogenase (EC 1.1.1.85), encoded by 393127.9.peg.2008.
- 3-Carboxy-2-hydroxy-4-methylpentanoate <-> H2O + 2-Isopropylmaleate in the cytosol. 3-isopropylmalate dehydratase (EC 4.2.1.33), encoded by 393127.9.peg.2010 and 393127.9.peg.2009.
- H2O + 2-Isopropylmaleate <-> 3-Carboxy-3-hydroxy-4-methylpentanoate in the cytosol. 2-isopropylmalate hydratase (EC 4.2.1.33), encoded by 393127.9.peg.2009 and 393127.9.peg.2010.
- NADP+ + (R)-2,3-Dihydroxy-3-methylbutanoate <-> H+ + NADPH + (S)-2-Acetolactate in the cytosol. ketol-acid reductoisomerase (2,3-dihydroxy-3-methylbutanoate) (EC 1.1.1.383, 1.1.1.86), encoded by 393127.9.peg.2006.
- (S)-2-Acetolactate <-> 2-Oxo-3-hydroxyisovalerate in the cytosol. (S)-2-Acetolactate isomerase, encoded by 393127.9.peg.2006.
- NADP+ + (R)-2,3-Dihydroxy-3-methylbutanoate <-> H+ + NADPH + 2-Oxo-3-hydroxyisovalerate in the cytosol. ketol-acid reductoisomerase (2,3-dihydroxy-3-methylbutanoate), encoded by 393127.9.peg.2006.
- 2 H2O + 3 L-leucine -> CO2 + 3 Ammonium + 2 Isocaproate + Isovalerate, 3-Methylbutanoate in the cytosol. Leucine oxidation by gut bacteria, no gene assigned.
- CoA + 2-methylacetoacetyl-CoA(4-) -> Acetyl-CoA + Propanoyl-CoA in the cytosol. 2-Methylacetyl-CoA thiolase (EC 2.3.1.16, 2.3.1.9), encoded by 393127.9.peg.1421.
- CoA + NAD+ + 2-methyl-3-oxopropanoate -> CO2 + NADH + Propanoyl-CoA in the cytosol. methylmalonate-semialdehyde dehydrogenase (EC 1.2.1.27), encoded by 393127.9.peg.396.
- Propanal + CoA + NAD+ -> H+ + NADH + Propanoyl-CoA in the cytosol. methylmalonate-semialdehyde dehydrogenase (propanol) (EC 1.2.1.87), encoded by 393127.9.peg.1162.
- CoA + NAD+ + 3-oxopropanoate -> CO2 + Acetyl-CoA + NADH in the cytosol. methylmalonate-semialdehyde dehydrogenase (malonic semialdehyde) (EC 1.2.1, 1.2.1.18, 1.2.1.27), encoded by 393127.9.peg.396.
- 4 H2O + 5 L-valine -> H+ + CO2 + 5 Ammonium + 6 Isobutyrate, 2-Methylpropanoate in the cytosol. Valine oxidation by gut bacteria, no gene assigned.